Glycine, serine and threonine metabolism in Streptococcus sp. HSISS2
Subsystem of 1316411.3 (emmamglass/PATHGENN), a genome-scale metabolic model of Streptococcus sp. HSISS2. It holds 15 reactions and 24 genes.
The model file names no subsystems; reactions are grouped by the subsystem or pathway that their identifiers have in BiGG, VMH, KEGG or MetaCyc, so a group may be only a fragment of its pathway.
Identifiers like seqi:A6J79_00115 are KEGG genes, often of other species, which seem to stand in for this genome's matching genes.

- 3-Phosphoglycerate + NAD <-> 3-Phosphonooxypyruvate + NADH + H+ in the cytosol. Phosphoglycerate Dehydrogenase (EC 1.1.1.95), encoded by seqi:A6J79_00115.
- 2-Oxoglutarate + phosphoserine <-> L-Glutamate + 3-Phosphonooxypyruvate in the cytosol. 3Php Transaminase (EC 2.6.1.52), encoded by stc:str1529.
- Ectoine + H2O <-> (2S)-2-acetamido-4-aminobutanoate in the cytosol. R09800 (EC 3.5.4.44), encoded by vil:CFK37_11340 or bco:Bcell_3360.
- Dihydrolipolprotein + NAD <-> Lipoylprotein + NADH + H+ in the cytosol. dihydrolipoylprotein:NAD+ oxidoreductase (EC 1.8.1.4), encoded by strs:SSAL8618_03795 or strs:SSAL8618_05325.
- phosphoserine + H2O -> Phosphate + L-Serine in the cytosol. L-O-Phosphoserine phosphohydrolase (EC 3.1.3.3), encoded by tit:Thit_1141 or ssah:HSISS4_01417 or obj:EIO64_02585.
- L-Serine + Indoleglycerol phosphate <-> H2O + L-Tryptophan + Glyceraldehyde3-phosphate in the cytosol. Tryptophan Synthase (EC 4.2.1.20), encoded by stj:SALIVA_1645 or ssr:SALIVB_1687 or seqi:A6J79_00590.
- L-Serine + Tetrahydrofolate <-> Glycine + H2O + 5-10-Methylenetetrahydrofolate in the cytosol. 5,10-Methylenetetrahydrofolate:glycine hydroxymethyltransferase (EC 2.1.2.1), encoded by stf:Ssal_00920.
- L-Serine -> NH3 + Pyruvate in the cytosol. L-Serine Ammonia-Lyase (EC 4.2.1.13, 4.3.1.17, 4.3.1.19), encoded by stc:str1317 or ssr:SALIVB_0797 or stw:Y1U_C1229 or stj:SALIVA_1306 or ssr:SALIVB_0183.
- ATP + L-Homoserine -> O-Phospho-L-homoserine + ADP + H+ in the cytosol. ATP:L-homoserine O-phosphotransferase (EC 2.7.1.39), encoded by seqi:A6J79_05240.
- H2O + O-Phospho-L-homoserine -> Phosphate + L-Threonine in the cytosol. O-Phospho-L-homoserine phospho-lyase (adding water) (EC 4.2.3.1, 4.2.99.2), encoded by stj:SALIVA_1946.
- L-Threonine -> NH3 + 2-Oxobutyrate in the cytosol. L-serine dehydratase (EC 4.3.1.19), encoded by ssr:SALIVB_0183.
- NAD + L-Homoserine <-> NADH + H+ + L-Aspartate4-semialdehyde in the cytosol. Homoserine Dehydrogenase (EC 1.1.1.3), encoded by ssr:SALIVB_0491.
- 4-Phospho-L-aspartate + NADPH + H+ <-> L-Aspartate4-semialdehyde + NADP + Phosphate in the cytosol. Aspartate-Semialdehyde Dehydrogenase (EC 1.2.1.11), encoded by stn:STND_1246 or kci:CKCE_0405.
- NADP + L-Homoserine <-> NADPH + H+ + L-Aspartate4-semialdehyde in the cytosol. Homoserine Dehydrogenase (EC 1.1.1.3), encoded by ssr:SALIVB_0491.
- ATP + L-Aspartate <-> ADP + 4-Phospho-L-aspartate in the cytosol. Aspartate Kinase (EC 2.7.2.4), encoded by stf:Ssal_01811.

Genes: stj:SALIVA_1645, ssr:SALIVB_1687, seqi:A6J79_00590, seqi:A6J79_00115, stf:Ssal_00920, stn:STND_1246, kci:CKCE_0405, vil:CFK37_11340, bco:Bcell_3360, stc:str1317, ssr:SALIVB_0797, stw:Y1U_C1229, stj:SALIVA_1306, ssr:SALIVB_0183, strs:SSAL8618_03795, strs:SSAL8618_05325, tit:Thit_1141, ssah:HSISS4_01417, obj:EIO64_02585, stc:str1529, seqi:A6J79_05240, ssr:SALIVB_0491, stf:Ssal_01811, stj:SALIVA_1946